One subsystem of GCF_001421785 (apachecolab/GEM-Generation-Pipeline), a genome-scale metabolic model of an organism or community that the file does not name: 55 reactions and 18 genes.
The model file names no subsystems; reactions are grouped by the subsystem or pathway that their identifiers have in BiGG, VMH, KEGG or MetaCyc, so a group may be only a fragment of its pathway.

reaction | equation | compartment | EC | gene rule | PMID
3-methylbutanoic acid transport via diffusion (extracellular to periplasm) | 3-Methylbutanoic acid [extracellular space] <=> 3-Methylbutanoic acid [periplasm] | several | - | WP_056421839.1 or WP_200911474.1 | -
4-hydroxybenzaldehyde transport via diffusion (extracellular to periplasm) | 4-Hydroxybenzaldehyde [extracellular space] <=> 4-Hydroxybenzaldehyde [periplasm] | several | - | WP_056421839.1 or WP_200911474.1 | -
4-Hydroxybenzoate transport (extracellular) | 4-Hydroxybenzoate [extracellular space] <=> 4-Hydroxybenzoate [periplasm] | several | - | WP_056421839.1 or WP_200911474.1 | -
Arsenate transporter (extracellular to periplasm) | Arsenate [extracellular space] <=> Arsenate [periplasm] | several | - | WP_056421839.1 or WP_200911474.1 | -
Benzoate transport via diffusion (extracellular to periplasm) | Benzoate [extracellular space] <=> Benzoate [periplasm] | several | - | WP_056421839.1 or WP_200911474.1 | -
Chloramphenicol transport via TolC system | Chloramphenicol [periplasm] + H+ [periplasm] => Chloramphenicol [extracellular space] + H+ [cytosol] | several | - | (WP_056422987.1 and WP_056422992.1) or (WP_056425167.1 and WP_200911531.1 and WP_235524034.1) or (WP_082441752.1 and WP_200911531.1 and WP_235524034.1) | -
Co transport via diffusion (extracellular to periplasm) | Carbon monoxide [extracellular space] <=> Carbon monoxide [periplasm] | several | - | none (spontaneous) | -
Cupper transport via ton system  extracellular | Copper [extracellular space] + H+ [periplasm] => Copper [periplasm] + H+ [cytosol] | several | - | WP_056422491.1 and WP_056422494.1 | -
Doxorubicin transport via TolC system | Doxorubicin [periplasm] + H+ [periplasm] => Doxorubicin [extracellular space] + H+ [cytosol] | several | - | WP_082441752.1 and WP_200911531.1 and WP_235524034.1 | -
Ferric-dicitrate transport via ton system (extracellular) | Fe(III)dicitrate [extracellular space] + H+ [periplasm] => Fe(III)dicitrate [periplasm] + H+ [cytosol] | several | - | (WP_056422491.1 and WP_056422494.1) or (WP_056422491.1 and WP_056424685.1 and WP_235524085.1) | -
Fe-enterobactin transport via ton system (extracellular) | Fe-enterobactin [extracellular space] + H+ [periplasm] => Fe-enterobactin [periplasm] + H+ [cytosol] | several | - | (WP_056422491.1 and WP_056422494.1) or (WP_056422491.1 and WP_056424685.1) or (WP_056422491.1 and WP_056422494.1 and WP_156347229.1) or (WP_056422491.1 and WP_056422494.1 and WP_235524031.1) | -
Fusidic acid transport via TolC system | Fusidic acid [periplasm] + H+ [periplasm] => Fusidic acid [extracellular space] + H+ [cytosol] | several | - | WP_082441752.1 and WP_200911531.1 and WP_235524034.1 | -
Guanine transport via diffusion (extracellular to periplasm) | Guanine [extracellular space] <=> Guanine [periplasm] | several | - | WP_056421839.1 or WP_200911474.1 | -
Isobutyrate transport via diffusion (extracellular to periplasm) | Isobutyrate [extracellular space] <=> Isobutyrate [periplasm] | several | - | WP_056421839.1 or WP_200911474.1 | -
Oxalate:Formate antiporter (extracellular to periplasm) | Oxalate [extracellular space] <=> Oxalate [periplasm] | several | - | WP_056421839.1 or WP_200911474.1 | -
Heme ton dependend transport system  extracellular to periplasm | H+ [periplasm] + Protoheme [extracellular space] => H+ [cytosol] + Protoheme [periplasm] | several | - | WP_056422491.1 and WP_056422494.1 and WP_056426949.1 | -
Pentanoate transport via diffusion (extracellular to periplasm) | Pentanoate [extracellular space] <=> Pentanoate [periplasm] | several | - | WP_056421839.1 or WP_200911474.1 | -
Salmochelin S4 Fe III transport via ton system extracellular | H+ [periplasm] + Salmochelin-S4-Fe-III [extracellular space] => H+ [cytosol] + Salmochelin-S4-Fe-III [periplasm] | several | - | (WP_056422491.1 and WP_056422494.1) or (WP_056421771.1 and WP_056422491.1 and WP_056422494.1) or (WP_056422491.1 and WP_056422494.1 and WP_156347102.1) or (WP_056422491.1 and WP_056422494.1 and WP_156347229.1) or (WP_056422491.1 and WP_056422494.1 and WP_235524127.1) | -
Siroheme ton dependend transport system  extracellular to periplasm | H+ [periplasm] + Siroheme [extracellular space] => H+ [cytosol] + Siroheme [periplasm] | several | - | WP_056422491.1 and WP_056422494.1 and WP_056426949.1 | -
Toluene  outer membrane porin transport | Toluene [extracellular space] <=> Toluene [periplasm] | several | - | WP_056421839.1 or WP_200911474.1 | -
Tetracycline transport via TolC system | H+ [periplasm] + Tetracycline [periplasm] => H+ [cytosol] + Tetracycline [extracellular space] | several | - | (WP_056422987.1 and WP_056422992.1) or (WP_056425167.1 and WP_200911531.1 and WP_235524034.1) or (WP_082441752.1 and WP_200911531.1 and WP_235524034.1) | -
Novobiocin transport via diffusion (extracellular to periplasm) | Novobiocin [extracellular space] <=> Novobiocin [periplasm] | several | - | none (spontaneous) | -
Novobiocin transport via TolC system | H+ [periplasm] + Novobiocin [periplasm] => H+ [cytosol] + Novobiocin [extracellular space] | several | - | WP_082441752.1 and WP_200911531.1 and WP_235524034.1 | -
Boundary reactions, extracellular space, both ways: 2-Dehydro-D-gluconate; 4 Oxopentanoate; L alaninylhistidine; L alaninylleucine; L alaninylthreonine; L alaninyltryptophan; Ampicillin; Trans-Cinnamate; L glycinylglutamine; L glycinylglutamate; L Glycinylmethionine; Glycylphenylalanine; L glycinylserine; L histidinylglycine; L histidinylhistidine; Leucylleucine; 5-Methylcytosine; M-Xylene; Phenylethyl alcohol; P-methyltoluene.
Boundary reactions, extracellular space, leaves the system: 6 acetylthiohexanoic acid; Linoleic acid (all cis C18:2) n-6; Maltohexaose; Maltose; Nonanoate; 10 Phenyldecanoic acid; 9 Phenylnonanoic acid; 2 4 6 Trinitrotoluene; Tetradecanoate (n-C14:0).
Boundary reactions, periplasm, both ways: 3 Hydroxy 4 acetylthiobutanoic acid; 3 Hydroxy 4Z decenic acid; 3 Hydroxypentanoic acid.

Genes: WP_056421839.1, WP_200911474.1, WP_056422987.1, WP_056422992.1, WP_056425167.1, WP_200911531.1, WP_235524034.1, WP_082441752.1, WP_056422491.1, WP_056422494.1, WP_056424685.1, WP_235524085.1, WP_156347229.1, WP_235524031.1, WP_056426949.1, WP_056421771.1, WP_156347102.1, WP_235524127.1

Subsystem: Transport, Outer Membrane